One subsystem of Leptospira_interrogans_serovar_Lai_str._56601_SEED_model (yw595/SEED), a genome-scale metabolic model of Leptospira interrogans serovar Lai str. 56601: 4 reactions and 5 genes.

1. sedoheptulose 7-phosphate isomerase, EC 5.-.-.-
   Sedoheptulose7-phosphate ⇌ D-Glycero-D-manno-heptose7-phosphate  (cytosol)
   Genes: (peg.1579) or (peg.2092)

2. D-glycero-D-manno-heptose 7-phosphate kinase, EC 2.7.-.-
   ATP + D-Glycero-D-manno-heptose7-phosphate ⇌ ADP + D-Glycero-D-manno-heptose1-7-bisphosphate  (cytosol)
   Genes: peg.2410 and peg.2411

3. D-glycero-D-manno-hepose 1-phosphate adenyltransferase, EC 2.7.-.-
   ATP + D-Glycero-D-manno-heptose1-phosphate ⇌ PPi + ADP-D-glycero-D-manno-heptose  (cytosol)
   Genes: peg.2410 and peg.2411

4. ADP-D-glycero-D-manno-heptose 6-epimerase, EC 5.1.3.20
   ADP-D-glycero-D-manno-heptose ⇌ ADP-L-glycero-D-manno-heptose  (cytosol)
   Genes: peg.2326

Subsystem: LOS core oligosaccharide biosynthesis